Glycine, serine and threonine metabolism in Bacteroidales bacterium M7 (metagenomic species pangenome msp_1144c)
Subsystem of Gut microbiome atlas model msp_1144c, a genome-scale metabolic model of Bacteroidales bacterium M7 (metagenomic species pangenome msp_1144c). It holds 21 reactions.
The model file names no subsystems; reactions are grouped by the subsystem or pathway that their identifiers have in BiGG, VMH, KEGG or MetaCyc, so a group may be only a fragment of its pathway.

- ATP + L-Aspartate + H+ <=> ADP + 4-Phospho-L-aspartate in the cytosol. ATP:L-aspartate 4-phosphotransferase (EC 2.7.2.4), no gene assigned.
- NADP + Phosphate + L-Aspartate4-semialdehyde <=> NADPH + 4-Phospho-L-aspartate in the cytosol. L-Aspartate-4-semialdehyde:NADP+ oxidoreductase (phosphorylating) (EC 1.2.1.11), no gene assigned.
- H2O + phosphoserine => Phosphate + L-Serine + H+ in the cytosol. L-O-Phosphoserine phosphohydrolase (EC 3.1.3.3), no gene assigned.
- L-Serine => NH3 + Pyruvate in the cytosol. L-serine ammonia-lyase (EC 4.2.1.13, 4.3.1.15, 4.3.1.17, 4.3.1.19), no gene assigned.
- Glyoxalate + L-Serine <=> Glycine + Hydroxypyruvate in the cytosol. L-Serine:glyoxylate aminotransferase (EC 2.6.1.45), no gene assigned.
- H2O + Glycine + 5-10-Methylenetetrahydrofolate <=> L-Serine + Tetrahydrofolate in the cytosol. 5,10-Methylenetetrahydrofolate:glycine hydroxymethyltransferase (EC 2.1.2.1), no gene assigned.
- L-Serine + Indoleglycerol phosphate => H2O + L-Tryptophan + Glyceraldehyde3-phosphate in the cytosol. L-Serine hydro-lyase (adding indoleglycerol-phosphate) (EC 4.2.1.20), no gene assigned.
- L-Serine + CDP-diacylglycerol => CMP + H+ + ps_BS in the cytosol. CDPdiacylglycerol:L-serine 3-O-phosphatidyltransferase (EC 2.7.8.8), no gene assigned.
- Glycine + H+ + Lipoylprotein => CO2 + S-Aminomethyldihydrolipoylprotein in the cytosol. glycine:lipoylprotein oxidoreductase (decarboxylating and (EC 1.4.4.2), no gene assigned.
- NADH + H+ + Hydroxypyruvate => NAD + Glycerate in the cytosol. D-Glycerate:NADP+ 2-oxidoreductase (EC 1.1.1.26, 1.1.1.29, 1.1.1.81), no gene assigned.
- H2O + O2 + Sarcosine => H2O2 + Glycine + Formaldehyde in the cytosol. Sarcosine:oxygen oxidoreductase (demethylating) (EC 1.5.3.1), no gene assigned.
- NADH + H+ + L-Aspartate4-semialdehyde => NAD + L-Homoserine in the cytosol. L-Homoserine:NAD+ oxidoreductase (EC 1.1.1.3), no gene assigned.
- ATP + L-Homoserine => ADP + O-Phospho-L-homoserine in the cytosol. ATP:L-homoserine O-phosphotransferase (EC 2.7.1.39), no gene assigned.
- H2O + O-Phospho-L-homoserine => Phosphate + H+ + L-Threonine in the cytosol. O-Phospho-L-homoserine phospho-lyase (adding water) (EC 4.2.3.1, 4.2.99.2), no gene assigned.
- L-Threonine => NH3 + 2-Oxobutyrate in the cytosol. L-threonine ammonia-lyase (EC 4.3.1.19), no gene assigned.
- NADPH + H+ + L-Aspartate4-semialdehyde => NADP + L-Homoserine in the cytosol. L-Homoserine:NADP+ oxidoreductase (EC 1.1.1.3), no gene assigned.
- NAD + Dihydrolipolprotein <=> NADH + H+ + Lipoylprotein in the cytosol. dihydrolipoylprotein:NAD+ oxidoreductase (EC 1.8.1.4), no gene assigned.
- NADH + H+ + 3-Phosphonooxypyruvate => NAD + 3-Phosphoglycerate in the cytosol. 3-Phospho-D-glycerate:NAD+ 2-oxidoreductase (EC 1.1.1.95), no gene assigned.
- 2-Oxoglutarate + phosphoserine <=> L-Glutamate + 3-Phosphonooxypyruvate in the cytosol. 3-Phosphoserine:2-oxoglutarate aminotransferase (EC 2.6.1.52), no gene assigned.
- L-Glutamate + L-Aspartate4-semialdehyde <=> 2-Oxoglutarate + L-2,4-Diaminobutyrate in the cytosol. L-2,4-diaminobutyrate:2-oxoglutarate 4-aminotransferase (EC 2.6.1.76), no gene assigned.
- H+ + L-2,4-Diaminobutyrate => CO2 + 1,3-Propanediamine in the cytosol. L-2,4-diaminobutanoate carboxy-lyase (EC 4.1.1.86), no gene assigned.